# Cardiolipin Biosynthesis CL(i-15:0/i-15:0/i-17:0/a-25:0) (SMP0436580, PW451909)

Organism: Homo sapiens
Category: Metabolite Pathway / Metabolic

## Reactions among these elements
1. Dihydroxyacetone phosphate + NADH => Glycerol 3-phosphate + NAD; catalysed by Glycerol-3-phosphate dehydrogenase [NAD(+)], cytoplasmic (GPD1)
2. Isopentadecanoyl-CoA + Glycerol 3-phosphate => Coenzyme A + LysoPA(i-15:0/0:0); catalysed by Glycerol-3-phosphate acyltransferase

## Proteins
Glycerol-3-phosphate dehydrogenase [NAD(+)], cytoplasmic (GPD1, P21695); 1-Acyl-sn-glycerol-3-phosphate acyltransferase epsilon (AGPAT5, Q9NUQ2); Phosphatidate cytidylyltransferase 2 (CDS2, O95674); CDP-diacylglycerol--glycerol-3-phosphate 3-phosphatidyltransferase, mitochondrial (PGS1, Q32NB8); Phosphatidylglycerophosphatase and protein-tyrosine phosphatase 1 (PTPMT1, Q8WUK0); Cardiolipin synthase (CRLS1, Q9UJA2); Glycerol-3-phosphate acyltransferase

## Genes in the diagram
GPAM

## Metabolites
CDP-DG(i-15:0/i-15:0); CDP-DG(i-17:0/a-25:0); Coenzyme A; Cytidine monophosphate; Cytidine triphosphate; Dihydroxyacetone phosphate; Glycerol 3-phosphate; Hydrogen Ion; Isopentadecanoyl-CoA; LysoPA(i-15:0/0:0); NAD; NADH; PA(i-15:0/i-15:0); PG(16:0/16:0); Phosphate; Pyrophosphate; Water

## Description
Cardiolipin (CL) is an important component of the inner mitochondrial membrane where it constitutes about 20% of the total lipid composition. It is essential for the optimal function of numerous enzymes that are involved in mitochondrial energy metabolism (Wikipedia). Cardiolipin biosynthesis occurs mainly in the mitochondria, but there also exists an alternative synthesis route for CDP-diacylglycerol that takes place in the endoplasmic reticulum. This second route may supplement this pathway. All membrane-localized enzymes are coloured dark green in the image. First, dihydroxyacetone phosphate (or glycerone phosphate) from glycolysis is used by the cytosolic enzyme glycerol-3-phosphate dehydrogenase [NAD(+)] to synthesize sn-glycerol 3-phosphate. Second, the mitochondrial outer membrane enzyme glycerol-3-phosphate acyltransferase esterifies an acyl-group to the sn-1 position of sn-glycerol 3-phosphate to form 1-acyl-sn-glycerol 3-phosphate (lysophosphatidic acid or LPA). Third, the enzyme 1-acyl-sn-glycerol-3-phosphate acyltransferase converts LPA into phosphatidic acid (PA or 1,2-diacyl-sn-glycerol 3-phosphate) by esterifying an acyl-group to the sn-2 position of the glycerol backbone. PA is then transferred to the inner mitochondrial membrane to continue cardiolipin synthesis. Fourth, magnesium-dependent phosphatidate cytidylyltransferase catalyzes the conversion of PA into CDP-diacylglycerol. Fifth, CDP-diacylglycerol--glycerol-3-phosphate 3-phosphatidyltransferase synthesizes phosphatidylglycerophosphate (PGP). Sixth, phosphatidylglycerophosphatase and protein-tyrosine phosphatase dephosphorylates PGP to form phosphatidylglycerol (PG). Last, cardiolipin synthase catalyzes the synthesis of cardiolipin by transferring a phosphatidyl group from a second CDP-diacylglycerol to PG. It requires a divalent metal cation cofactor.

## References
PMID 16678169, PMID 21173190, PMID 22409430, PMID 18238778, PMID 24549054, PMID 7772607, PMID 14702039, PMID 17974005